One subsystem of HepG2model_modified (SysBioChalmers/EnzymeConstrained_humanModels), a genome-scale metabolic model of an organism or community that the file does not name: 16 reactions.

- ATP + H2O -> ADP + Pi in the cytosol. human_ATPMaintenance, no gene assigned.
- 0.0937 alanine + 0.0507 arginine + 0.04 asparagine + 0.04 aspartate + 0.0142 cysteine + 0.1118 glutamine + 0.1831 glycine + 0.0198 histidine + 0.0309 isoleucine + 0.0664 leucine + 0.0571 lysine + 0.0156 methionine + 0.029 phenylalanine + 0.0853 proline + 0.0491 serine + 0.0402 threonine + 0.0072 tryptophan + 0.019 tyrosine + 0.0471 valine -> proteinPool in the cytosol. human_proteinPool, no gene assigned.
- glycogen [cytosol] + 6 proteinPool [cytosol] + 80 growthMaintenance [cytosol] + 0.1 human_RNAPool [cytosol] + 0.1 human_DNAPool [cytosol] + 0.3 lipidPool [cytosol] -> biomass [extracellular]. HumanGrowth, no gene assigned.
- biomass -> biomass in the extracellular. humanGrowthTransport, no gene assigned.
- ATP + H2O -> ADP + Pi + growthMaintenance in the cytosol. human_GrowthMaintenance, no gene assigned.
- 0.3 dAMP + 0.2 dCMP + 0.2 dGMP + 0.3 dTMP -> human_DNAPool in the cytosol. human_DNAPool, no gene assigned.
- 0.18 AMP + 0.3 CMP + 0.34 GMP + 0.18 UMP -> human_RNAPool in the cytosol. human_RNAPool, no gene assigned.
- ATP + 2 palmitate + sn-glycerol-3-phosphate -> AMP + PPi + phosphatidate in the cytosol. ApproxPhosphatidate, no gene assigned.
- CTP + phosphatidate -> PPi + CDP-diacylglycerol in the cytosol. ApproxCDPdiacylglycerol, no gene assigned.
- serine + CDP-diacylglycerol -> CMP + phosphatidylserine in the cytosol. ApproxPSerine, no gene assigned.
- 0.189 phosphatidylserine + 0.223 phosphatidylcholine + 0.588 phosphatidylethanolamine -> phosphatidylPool in the cytosol. PhosphatidylPool, no gene assigned.
- 0.331 cholesterol + 0.384 phosphatidylPool -> lipidPool in the cytosol. lipidPool, no gene assigned.
- choline + CDP-diacylglycerol -> CMP + phosphatidylcholine in the cytosol. ApproxPCholine, no gene assigned.
- ethanolamine + CDP-diacylglycerol -> CMP + phosphatidylethanolamine in the cytosol. ApproxPEthanolAmine, no gene assigned.
- H2O + 0.003 margaric acid + 0.126 myristic acid + 1.056 oleate + 1.308 palmitate + 0.222 palmitolate + 0.012 pentadecylic acid + sn-glycerol-3-phosphate + 0.27 stearate -> Pi + fattyAcidPool in the cytosol. FattyAcidPool, no gene assigned.
Boundary reactions, extracellular, leaves the system: biomass.

Subsystem: Artificial